Protein export - Microbacterium sp. PAMC21962
KEGG pathway micp03060
Organism: Microbacterium sp. PAMC21962 (Prokaryotes > Bacteria > Actinomycetota > Microbacterium)
Projected from a reference pathway through KEGG orthologs, so not all of it need apply to this organism.
Only part of this genome's gene assignments is listed here.
Class: Genetic Information Processing > Folding, sorting and degradation

The protein export is the active transport of proteins from the cytoplasm to the exterior of the cell, or to the periplasmic compartment in Gram-negative bacteria. The sec dependent pathway is the general protein export system that transports newly synthesized proteins into or across the cell membrane. The translocation channel is formed from a conserved trimeric membrane protein complex, called the Sec61/SecY complex. The twin-arginine translocation (Tat) pathway is another protein transport system that transports folded proteins in bacteria, archaea, and chloroplasts. Many Tat systems comprise three functionally different membrane proteins, TatA, TatB, and TatC, but TatA and TatE seem to have overlapping functions, with TatA having by far the more important role.

## Genes
  ffs (KY498_07460): signal recognition particle 4.5S RNA [K01983]
  secG (KY498_01225): preprotein translocase subunit SecG [K03075]
